# De Novo Triacylglycerol Biosynthesis TG(24:0/16:0/20:1(11Z)) (SMP0134476)

Organism: Mus musculus
Category: Metabolite Pathway / Metabolic

## Description
A triglyceride (TG, triacylglycerol, TAG, or triacylglyceride) is an ester derived from glycerol and three fatty acids. Triglycerides are the main constituents of body fat in humans and other animals, as well as vegetable fat. They are also present in the blood to enable the bidirectional transference of adipose fat and blood glucose from the liver, and are a major component of human skin oils. (Wikipedia) De novo biosynthesis of triglycerides is also known as the phosphatidic acid pathway, and it is mainly associated with the liver and adipose tissue. All membrane-localized enzymes are coloured dark green in the image. First, dihydroxyacetone phosphate (or glycerone phosphate) from glycolysis is used by the cytosolic enzyme glycerol-3-phosphate dehydrogenase [NAD(+)] to synthesize sn-glycerol 3-phosphate. Second, the mitochondrial outer membrane enzyme glycerol-3-phosphate acyltransferase esterifies an acyl-group to the sn-1 position of sn-glycerol 3-phosphate to form 1-acyl-sn-glycerol 3-phosphate (lysophosphatidic acid or LPA). The next three steps are localized to the endoplasmic reticulum membrane. The enzyme 1-acyl-sn-glycerol-3-phosphate acyltransferase converts LPA into phosphatidic acid (1,2-diacyl-sn-glycerol 3-phosphate) by esterifying an acyl-group to the sn-2 position of the glycerol backbone. Next, magnesium-dependent phosphatidate phosphatase catalyzes the conversion of phosphatidic acid into diacylglycerol. Last, the enzyme diacylglycerol O-acyltransferase synthesizes triacylglycerol from diacylglycerol and a fatty acyl-CoA.

## Proteins
Glycerol-3-phosphate dehydrogenase [NAD(+)], cytoplasmic (Gpd1, P13707)

## Metabolites
Coenzyme A; DG(24:0/16:0/0:0); Dihydroxyacetone phosphate; Glycerol 3-phosphate; Gondoyl-CoA; Hydrogen Ion; LysoPA(24:0/0:0); NAD; NADH; PA(24:0/16:0); Phosphate; Tetracosanoyl-CoA  ; TG(24:0/16:0/20:1(11Z)); Water

## Reactions among these elements
1. PA(24:0/16:0) + Water => DG(24:0/16:0/0:0) + Phosphate; enzyme: Phosphatidate phosphatase
2. DG(24:0/16:0/0:0) + Gondoyl-CoA => TG(24:0/16:0/20:1(11Z)) + Coenzyme A; enzyme: Diacylglycerol O-acyltransferase
3. Dihydroxyacetone phosphate + NADH => Glycerol 3-phosphate + NAD; enzyme: Glycerol-3-phosphate dehydrogenase [NAD(+)], cytoplasmic (Gpd1)
4. Tetracosanoyl-CoA   + Glycerol 3-phosphate => Coenzyme A + LysoPA(24:0/0:0); enzyme: Glycerol-3-phosphate acyltransferase (Gpam)

## References
PMID 3027100, PMID 3755721, PMID 3015943, PMID 1721057, PMID 16682971, PMID 16141072, PMID 9299423, PMID 14656967, PMID 15367102, PMID 11792863, PMID 11138012, PMID 9789033